One subsystem of KBase model GCF_000007645.1, a genome-scale metabolic model of Staphylococcus epidermidis ATCC 12228: 11 reactions and 9 genes.
The model file names no subsystems; reactions are grouped by the subsystem or pathway that their identifiers have in BiGG, VMH, KEGG or MetaCyc, so a group may be only a fragment of its pathway.

reaction | equation | compartment | EC | gene rule | PMID
(S)-malate:NAD+ oxidoreductase | NAD + L-Malate <=> NADH + Oxaloacetate + H+ | cytosol | 1.1.1.299, 1.1.1.37 | SE0461 | -
acetyl-CoA:oxaloacetate C-acetyltransferase (thioester-hydrolysing) | H2O + Acetyl-CoA + Oxaloacetate => CoA + H+ + Citrate | cytosol | 2.3.3.1, 2.3.3.16, 2.3.3.3 | SE1371 | -
citrate hydro-lyase (cis-aconitate-forming) | Citrate <=> H2O + cis-Aconitate | cytosol | 4.2.1.3, 4.2.1.4 | SE1032 | -
isocitrate hydro-lyase (cis-aconitate-forming) | Isocitrate <=> H2O + cis-Aconitate | cytosol | 4.2.1.3 | SE1032 | -
Succinate:CoA ligase (ADP-forming) | ATP + CoA + Succinate <=> ADP + Phosphate + Succinyl-CoA | cytosol | 6.2.1.5 | SE0923 and SE0924 | -
succinyl-CoA:enzyme N6-(dihydrolipoyl)lysine S-succinyltransferase | Succinyl-CoA + Dihydrolipoamide <=> CoA + S-Succinyldihydrolipoamide | cytosol | 2.3.1.61 | SE1096 | -
3-Carboxy-1-hydroxypropyl-ThPP:lipoamde | Lipoamide + 3-Carboxy-1-hydroxypropyl-ThPP <=> TPP + S-Succinyldihydrolipoamide | cytosol | 1.2.4.2 | SE1097 | -
2-Oxoglutarate:Thiamin diphosphate 2-oxidoreductase(decarboxylating | 2-Oxoglutarate + TPP + H+ => CO2 + 3-Carboxy-1-hydroxypropyl-ThPP | cytosol | 1.2.4.2 | SE1097 | -
(S)-malate hydro-lyase (fumarate-forming) | L-Malate <=> H2O + Fumarate | cytosol | 4.2.1.2 | SE1532 | -
Isocitrate:NADP+ oxidoreductase (decarboxylating) | NADP + Isocitrate <=> NADPH + H+ + Oxalosuccinate | cytosol | 1.1.1.42 | SE1370 | -
oxalosuccinate carboxy-lyase (2-oxoglutarate-forming) | H+ + Oxalosuccinate => CO2 + 2-Oxoglutarate | cytosol | 1.1.1.42, 4.1.1.- | SE1370 | -

Genes: SE1370, SE1097, SE1096, SE0461, SE0923, SE0924, SE1532, SE1032, SE1371

Subsystem: Citrate cycle (TCA cycle)